iML1515_trimmed_glc (PhysiCelldFBA/dfba_sbml_models): Citric Acid Cycle
Organism: Escherichia coli str. K-12 substr. MG1655
14 reactions and 22 genes.
The model file names no subsystems; reactions are grouped by the subsystem or pathway that their identifiers have in BiGG, VMH, KEGG or MetaCyc, so a group may be only a fragment of its pathway.

1. Fumarate reductase (FRD3), EC 1.3.99.1
   2-Demethylmenaquinol 8 + Fumarate => 2-Demethylmenaquinone 8 + Succinate  (cytosol)
   Genes: frdC and frdD and frdB and frdA

2. Succinyl-CoA synthetase (ADP-forming) (SUCOAS), EC 6.2.1.5
   ATP + Coenzyme A + Succinate <=> ADP + Phosphate + Succinyl-CoA  (cytosol)
   Genes: sucD and sucC

3. Fumarase (FUM), EC 4.2.1.2
   Fumarate + H2O <=> L-Malate  (cytosol)
   Genes: fumA or fumB or fumC

4. Malate dehydrogenase (MDH), EC 1.1.1.37, 1.1.1.299
   L-Malate + Nicotinamide adenine dinucleotide <=> H+ + Nicotinamide adenine dinucleotide - reduced + Oxaloacetate  (cytosol)
   Genes: mdh

5. Citrate synthase (CS), EC 2.3.3.16, 2.3.3.1, 2.3.3.3
   Acetyl-CoA + H2O + Oxaloacetate => Citrate + Coenzyme A + H+  (cytosol)
   Genes: gltA

6. Citrate lyase (CITL), EC 4.1.3.6
   Citrate => Acetate + Oxaloacetate  (cytosol)
   Genes: citX and citD and citE and citF

7. Aconitase (half-reaction A, Citrate hydro-lyase) (ACONTa), EC 4.2.1.3
   Citrate => Cis-Aconitate + H2O  (cytosol)
   Genes: acnB or acnA

8. Aconitase (half-reaction B, Isocitrate hydro-lyase) (ACONTb), EC 4.2.1.3
   Cis-Aconitate + H2O => Isocitrate  (cytosol)
   Genes: acnB or acnA

9. Isocitrate dehydrogenase (NADP) (ICDHyr), EC 1.1.1.42
   Isocitrate + Nicotinamide adenine dinucleotide phosphate => 2-Oxoglutarate + CO2 + Nicotinamide adenine dinucleotide phosphate - reduced  (cytosol)
   Genes: icd

10. 2-Oxogluterate dehydrogenase (AKGDH), EC 1.2.1.52, 2.3.1.61, 1.8.1.4, 1.2.4.2
   2-Oxoglutarate + Coenzyme A + Nicotinamide adenine dinucleotide => CO2 + Nicotinamide adenine dinucleotide - reduced + Succinyl-CoA  (cytosol)
   Genes: sucB and lpd and sucA

11. Malate dehydrogenase (menaquinone 8 as acceptor) (MDH3)
   L-Malate + Menaquinone 8 => Menaquinol 8 + Oxaloacetate  (cytosol)
   Genes: mqo

12. Fumarate reductase (FRD2)
   Fumarate + Menaquinol 8 => Menaquinone 8 + Succinate  (cytosol)
   Genes: frdC and frdD and frdB and frdA

13. Malate dehydrogenase (ubiquinone 8 as acceptor) (MDH2)
   L-Malate + Ubiquinone-8 => Oxaloacetate + Ubiquinol-8  (cytosol)
   Genes: mqo

14. Malate oxidase (MOX), EC 1.1.5.4
   L-Malate + O2 => Hydrogen peroxide + Oxaloacetate  (cytosol)

Genes: gltA, icd, frdC, frdD, frdB, frdA, mdh, fumA, fumB, fumC, citX, citD, citE, citF, sucB, lpd, sucA, mqo, sucD, sucC, acnB, acnA